Path2Models BMID000000141460: Alanine, aspartate and glutamate metabolism
Organism: Methanobacterium sp. (strain SWAN-1)
22 reactions and 39 genes.
The model assigns no subsystems; reactions are grouped by the KEGG pathway of their KEGG reaction, so a group may be only a fragment of its pathway. Arrows are two-way because the pipeline did not curate directions.

reaction | equation | compartment | EC | gene rule | PMID
MNXR55597_i: 5-phosphoribosylamine:diphosphate phospho-alpha-D-ribosyltransferase (glutamate-amidating) | H2O + L-glutamine zwitterion + 5-phosphoribosyl diphosphate <-> diphosphate(3-) + 5-phosphonato-D-ribosylaminium(1-) + L-glutamate | intracellular | 2.4.2.14 | purF or MetaCyc_GHW8_520_MONOMER | -
MNXR33037_i: hydrogen-carbonate:L-glutamine amido-ligase (ADP-forming, carbamate-phosphorylating) | H2O + 2 ATP + L-glutamine zwitterion + bicarbonate <-> 2 H(+) + carbamoyl phosphate(2-) + 2 ADP + L-glutamate + phosphate | intracellular | 6.3.5.5 | carB or carA or MetaCyc_GHW8_422_MONOMER | -
MNXR856_i: carbamoyl-phosphate:L-aspartate carbamoyltransferase | H(+) + N-carbamoyl-L-aspartate(2-) + phosphate <-> carbamoyl phosphate(2-) + L-aspartate(1-) | intracellular | 2.1.3.2 | pyrI or pyrB or MetaCyc_GHW8_1327_MONOMER or MetaCyc_GHW8_2458_MONOMER | -
MNXR54990_i: IMP:L-aspartate ligase (GDP-forming) | H(+) + IMP(2-) + L-aspartate(1-) + GTP <-> 2 H(+) + GDP(2-) + N(6)-(1,2-dicarboxylatoethyl)-AMP(4-) + phosphate | intracellular | 6.3.4.4 | MSWAN_RS06940 or MetaCyc_GHW8_1426_MONOMER | -
MNXR514_i: N6-(1,2-dicarboxyethyl)AMP AMP-lyase (fumarate-forming) | AMP + fumarate(2-) <-> N(6)-(1,2-dicarboxylatoethyl)-AMP(4-) | intracellular | 4.3.2.2 | purB or MetaCyc_GHW8_99_MONOMER | -
MNXR33036_i: L-aspartate:L-glutamine amido-ligase (AMP-forming) | H2O + ATP + L-glutamine zwitterion + L-aspartate(1-) <-> H(+) + diphosphate(3-) + AMP + L-asparagine zwitterion + L-glutamate | intracellular | 6.3.5.4 | asnB or MSWAN_RS12285 or MetaCyc_GHW8_1052_MONOMER or MetaCyc_GHW8_1405_MONOMER | -
MNXR844_i: L-aspartate:ammonia ligase (AMP-forming) | H(+) + diphosphate(3-) + AMP + L-asparagine zwitterion <-> NH4(+) + ATP + L-aspartate(1-) | intracellular | 6.3.1.1, 6.3.5.4 | asnB or MSWAN_RS12285 or MetaCyc_GHW8_1052_MONOMER or MetaCyc_GHW8_1405_MONOMER | -
MNXR32641_i: L-Aspartate:2-oxoglutarate aminotransferase | oxaloacetate + L-glutamate <-> 2-oxoglutarate + L-aspartate(1-) | intracellular | 2.6.1.1 | MSWAN_RS07615 or MetaCyc_GHW8_1565_MONOMER or MetaCyc_GHW8_1807_MONOMER | -
MNXR31608_i: L-glutamate:NAD+ oxidoreductase (transaminating) | H(+) + NADH(2-) + 2-oxoglutarate + L-glutamine zwitterion <-> NAD(+) + 2 L-glutamate | intracellular | 1.4.1.14 | MSWAN_RS07615 or asnB or MSWAN_RS12285 | -
MNXR31600_i: L-glutamate 1-carboxy-lyase (4-aminobutanoate-forming) | H(+) + L-glutamate <-> CO(2) + 4-aminobutanoate | intracellular | 4.1.1.15, 4.1.1.19 | gad or MetaCyc_GHW8_170_MONOMER | -
MNXR6370_i: Carbon-dioxide:ammonia ligase (ADP-forming,carbamate-phosphorylating) | 3 H(+) + carbamoyl phosphate(2-) + 2 ADP + phosphate <-> CO(2) + NH4(+) + H2O + 2 ATP | intracellular | 6.3.4.16 | MetaCyc_GHW8_421_MONOMER | -
MNXR32767_i: L-Glutamate:ammonia ligase (ADP-forming) | H(+) + L-glutamine zwitterion + ADP + phosphate <-> NH4(+) + ATP + L-glutamate | intracellular | 6.3.1.2 | glnA or MetaCyc_GHW8_156_MONOMER | -
MNXR37162_i: L-glutamine:D-fructose-6-phosphate isomerase (deaminating) | L-glutamine zwitterion + beta-D-fructofuranose 6-phosphate(2-) <-> 2-ammonio-2-deoxy-D-glucopyranose 6-phosphate(1-) + L-glutamate | intracellular | 2.6.1.16 | glmS or MSWAN_RS03290 or MetaCyc_GHW8_509_MONOMER or MetaCyc_GHW8_673_MONOMER | -
MNXR32746_i: L-Glutamine amidohydrolase | H2O + L-glutamine zwitterion <-> NH4(+) + L-glutamate | intracellular | 1.4.1.13, 1.4.7.1, 3.5.1.2, 3.5.1.38, 4.3.3.6, 6.3.5.4, 6.3.5.5 | glnA or MetaCyc_GHW8_1002_MONOMER or MetaCyc_GHW8_1052_MONOMER or MetaCyc_GHW8_1405_MONOMER or MetaCyc_GHW8_1835_MONOMER or MetaCyc_GHW8_422_MONOMER or MetaCyc_GHW8_616_MONOMER or MetaCyc_GHW8_1826_MONOMER | -
MNXR31609_i: L-Glutamate:NADP+ oxidoreductase (transaminating) | H(+) + 2-oxoglutarate + L-glutamine zwitterion + NADPH <-> NADP(+) + 2 L-glutamate | intracellular | 1.4.1.13 | MSWAN_RS07615 or asnB or MSWAN_RS12285 or MetaCyc_GHW8_616_MONOMER or MetaCyc_GHW8_1826_MONOMER | -
MNXR32818_i: L-glutamate:NAD+ oxidoreductase (deaminating) | H2O + NAD(+) + L-glutamate <-> H(+) + NADH(2-) + NH4(+) + 2-oxoglutarate | intracellular | 1.4.1.2, 1.4.1.3, 1.4.1.4 | MSWAN_RS07615 | -
MNXR33333_i: L-Glutamate:NADP+ oxidoreductase (deaminating) | H2O + NADP(+) + L-glutamate <-> H(+) + NH4(+) + 2-oxoglutarate + NADPH | intracellular | 1.4.1.13, 1.4.1.2, 1.4.1.3, 1.4.1.4 | MSWAN_RS07615 or MetaCyc_GHW8_616_MONOMER or MetaCyc_GHW8_1826_MONOMER | -
MNXR32635_i: L-Alanine:2-oxoglutarate aminotransferase | pyruvate + L-glutamate <-> 2-oxoglutarate + L-alanine zwitterion | intracellular | 2.6.1.2 | MSWAN_RS07615 | -
MNXR842_i: L-Asparagine amidohydrolase | NH4(+) + L-aspartate(1-) <-> L-asparagine zwitterion + H2O | intracellular | 3.5.1.1, 3.5.1.38, 3.5.5.4 | asnB or MSWAN_RS12285 or MetaCyc_GHW8_196_MONOMER | -
MNXR783_i: L-Citrulline:L-aspartate ligase (AMP-forming) | H(+) + diphosphate(3-) + AMP + (N(omega)-L-arginino)succinate(1-) <-> L-citrulline zwitterion + ATP + L-aspartate(1-) | intracellular | 6.3.4.5 | MSWAN_RS10855 or MetaCyc_GHW8_2238_MONOMER | -
MNXR3690_i: N-Acetyl-L-aspartate amidohydrolase | H2O + N-acetyl-L-aspartate(2-) <-> acetate + L-aspartate(1-) | intracellular | 3.5.1.15 | MetaCyc_GHW8_2237_MONOMER | -
MNXR782_i: 2-(Nomega-L-arginino)succinate arginine-lyase (fumarate-forming) | L-argininium(1+) + fumarate(2-) <-> (N(omega)-L-arginino)succinate(1-) | intracellular | 4.3.2.1 | argH or MetaCyc_GHW8_1799_MONOMER | -

Genes: purF, MetaCyc_GHW8_520_MONOMER, purB, MetaCyc_GHW8_99_MONOMER, MSWAN_RS06940, MetaCyc_GHW8_1426_MONOMER, carB, carA, MetaCyc_GHW8_422_MONOMER, pyrI, pyrB, MetaCyc_GHW8_1327_MONOMER, MetaCyc_GHW8_2458_MONOMER, asnB, MSWAN_RS12285, MetaCyc_GHW8_1052_MONOMER, MetaCyc_GHW8_1405_MONOMER, MSWAN_RS07615, MetaCyc_GHW8_1565_MONOMER, MetaCyc_GHW8_1807_MONOMER, MSWAN_RS10855, MetaCyc_GHW8_2238_MONOMER, argH, MetaCyc_GHW8_1799_MONOMER, gad, MetaCyc_GHW8_170_MONOMER, glnA, MetaCyc_GHW8_156_MONOMER, glmS, MSWAN_RS03290, MetaCyc_GHW8_509_MONOMER, MetaCyc_GHW8_673_MONOMER, MetaCyc_GHW8_1002_MONOMER, MetaCyc_GHW8_1835_MONOMER, MetaCyc_GHW8_616_MONOMER, MetaCyc_GHW8_1826_MONOMER, MetaCyc_GHW8_196_MONOMER, MetaCyc_GHW8_2237_MONOMER, MetaCyc_GHW8_421_MONOMER